# Biosynthesis of secondary metabolites - Chromobacterium vaccinii (part 3 of 3)
KEGG pathway cvc01110
Organism: Chromobacterium vaccinii (Prokaryotes > Bacteria > Betaproteobacteria > Chromobacterium)
The steps and any description are KEGG's general ones. This genome's genes are matched to them by orthology.
Only part of this genome's gene assignments is listed here.

## Further reactions
  2-Phospho-D-glycerate <=> Phosphoenolpyruvate. 2-Phospho-D-glycerate <=> Phosphoenolpyruvate + H2O (R00658, EC 4.2.1.11). Catalysed by enolase 1/2/3: BKX93_08025.
  2-Phospho-D-glycerate <=> 3-Phospho-D-glycerate (R01518, EC 5.4.2.11, 5.4.2.12). Catalysed by 2,3-bisphosphoglycerate-independent phosphoglycerate mutase: BKX93_07485; 2,3-bisphosphoglycerate-dependent phosphoglycerate mutase: BKX93_06850.
  Ammonia <=> Carbamoyl phosphate. ATP + Ammonia + HCO3- <=> ADP + Carbamoyl phosphate + H2O (R00150, EC 2.7.2.2). Catalysed by carbamate kinase: BKX93_09715.
  Ammonia <=> L-Glutamine. L-Glutamine + H2O <=> L-Glutamate + Ammonia (R00256, EC 3.5.1.2, 6.3.5.5). Catalysed by glutaminase: BKX93_16670; carbamoyl-phosphate synthase large subunit: BKX93_09830; carbamoyl-phosphate synthase small subunit: BKX93_09840.
  L-Proline <=> (S)-1-Pyrroline-5-carboxylate. L-Proline + NAD+ <=> (S)-1-Pyrroline-5-carboxylate + NADH + H+ (R01248, EC 1.5.1.2). Catalysed by pyrroline-5-carboxylate reductase: BKX93_14535.
  L-Proline <=> (S)-1-Pyrroline-5-carboxylate. L-Proline + NADP+ <=> (S)-1-Pyrroline-5-carboxylate + NADPH + H+ (R01251, EC 1.5.1.2). Catalysed by pyrroline-5-carboxylate reductase: BKX93_14535.
  L-Proline <=> (S)-1-Pyrroline-5-carboxylate. L-Proline + Quinone <=> (S)-1-Pyrroline-5-carboxylate + Hydroquinone (R01253, EC 1.5.5.2). Catalysed by RHH-type transcriptional regulator, proline utilization regulon repressor / proline dehydrogenase / delta 1-pyrroline-5-carboxylate dehydrogenase: putA (BKX93_20895).
  ATP + Glycerol <=> ADP + sn-Glycerol 3-phosphate (R00847, EC 2.7.1.30). Catalysed by glycerol kinase: BKX93_14170.
  Links Triacylglycerol and 1,2-Diacyl-sn-glycerol. Triacylglycerol + H2O <=> 1,2-Diacyl-sn-glycerol + Fatty acid (R02250, EC 3.1.1.3). Catalysed by triacylglycerol lipase: BKX93_04110.
  Phosphatidate <=> CDP-diacylglycerol. CDP-diacylglycerol + H2O <=> CMP + Phosphatidate (R01797, EC 3.6.1.26). Catalysed by CDP-diacylglycerol pyrophosphatase: BKX93_15805.
  CDP-diacylglycerol <=> Phosphatidylserine. CDP-diacylglycerol + L-Serine <=> CMP + Phosphatidylserine (R01800, EC 2.7.8.8). Catalysed by CDP-diacylglycerol---serine O-phosphatidyltransferase: pssA (BKX93_18635).
  Phosphatidylserine <=> Phosphatidylethanolamine. Phosphatidylserine <=> Phosphatidylethanolamine + CO2 (R02055, EC 4.1.1.65). Catalysed by phosphatidylserine decarboxylase: BKX93_12390.
  Phosphatidate <=> CDP-diacylglycerol. CTP + Phosphatidate <=> Diphosphate + CDP-diacylglycerol (R01799, EC 2.7.7.41). Catalysed by phosphatidate cytidylyltransferase: BKX93_00970.
  Phosphatidate <=> 1-Acyl-sn-glycerol 3-phosphate. Phosphatidate + CoA <=> 1-Acyl-sn-glycerol 3-phosphate + Acyl-CoA (R02241, EC 2.3.1.51). Catalysed by 1-acyl-sn-glycerol-3-phosphate acyltransferase: BKX93_17210, BKX93_21520.
  Phosphatidylcholine <=> 1,2-Diacyl-sn-glycerol. Phosphatidylcholine + H2O <=> 1,2-Diacyl-sn-glycerol + Choline phosphate (R01312, EC 3.1.4.3). Catalysed by phospholipase C: BKX93_11020.
  1,2-Diacyl-sn-glycerol <=> Phosphatidate. ATP + 1,2-Diacyl-sn-glycerol <=> ADP + Phosphatidate (R02240, EC 2.7.1.107). Catalysed by diacylglycerol kinase (ATP): BKX93_16010.
  Phosphatidylethanolamine <=> 1,2-Diacyl-sn-glycerol. Phosphatidylethanolamine + H2O <=> 1,2-Diacyl-sn-glycerol + Ethanolamine phosphate (R02052, EC 3.1.4.3). Catalysed by phospholipase C: BKX93_11020.
  Phosphatidylethanolamine <=> Phosphatidyl-N-methylethanolamine. S-Adenosyl-L-methionine + Phosphatidylethanolamine <=> S-Adenosyl-L-homocysteine + Phosphatidyl-N-methylethanolamine (R02056, EC 2.1.1.17). Catalysed by phosphatidylethanolamine/phosphatidyl-N-methylethanolamine N-methyltransferase: BKX93_15465.
  Phosphatidyl-N-methylethanolamine <=> Phosphatidyl-N-dimethylethanolamine. S-Adenosyl-L-methionine + Phosphatidyl-N-methylethanolamine <=> S-Adenosyl-L-homocysteine + Phosphatidyl-N-dimethylethanolamine (R03424, EC 2.1.1.71). Catalysed by phosphatidylethanolamine/phosphatidyl-N-methylethanolamine N-methyltransferase: BKX93_15465.
  Phosphatidyl-N-dimethylethanolamine <=> Phosphatidylcholine. S-Adenosyl-L-methionine + Phosphatidyl-N-dimethylethanolamine <=> S-Adenosyl-L-homocysteine + Phosphatidylcholine (R01320, EC 2.1.1.71). Catalysed by phosphatidylethanolamine/phosphatidyl-N-methylethanolamine N-methyltransferase: BKX93_15465.
  ADP <=> ATP. ATP + NDP <=> ADP + Nucleoside triphosphate (R00331, EC 2.7.4.6). Catalysed by nucleoside-diphosphate kinase: BKX93_08540.
  L-Glutamate 5-semialdehyde <=> L-Glutamyl 5-phosphate. L-Glutamate 5-semialdehyde + Orthophosphate + NADP+ <=> L-Glutamyl 5-phosphate + NADPH + H+ (R03313, EC 1.2.1.41). Catalysed by glutamate-5-semialdehyde dehydrogenase: BKX93_15940.
  N-Acetyl-L-glutamate 5-semialdehyde <=> N-Acetyl-L-glutamate 5-phosphate. N-Acetyl-L-glutamate 5-semialdehyde + Orthophosphate + NADP+ <=> N-Acetyl-L-glutamate 5-phosphate + NADPH + H+ (R03443, EC 1.2.1.38). Catalysed by N-acetyl-gamma-glutamyl-phosphate reductase: BKX93_09325.
  S-Adenosylmethioninamine + Putrescine <=> Spermidine. S-Adenosylmethioninamine + Putrescine <=> 5'-Methylthioadenosine + Spermidine (R01920, EC 2.5.1.16). Catalysed by spermidine synthase: BKX93_16800.
  sn-Glycerol 3-phosphate <=> Glycerone phosphate. sn-Glycerol 3-phosphate + NAD+ <=> Glycerone phosphate + NADH + H+ (R00842, EC 1.1.1.94). Catalysed by glycerol-3-phosphate dehydrogenase (NAD(P)+): BKX93_18735.
  sn-Glycerol 3-phosphate <=> Glycerone phosphate. sn-Glycerol 3-phosphate + NADP+ <=> Glycerone phosphate + NADPH + H+ (R00844, EC 1.1.1.94). Catalysed by glycerol-3-phosphate dehydrogenase (NAD(P)+): BKX93_18735.
  sn-Glycerol 3-phosphate <=> Glycerone phosphate. sn-Glycerol 3-phosphate + FAD <=> Glycerone phosphate + FADH2 (R00848, EC 1.1.5.3). Catalysed by glycerol-3-phosphate dehydrogenase: BKX93_14155.
  sn-Glycerol 3-phosphate <=> 1-Acyl-sn-glycerol 3-phosphate. Acyl phosphate + sn-Glycerol 3-phosphate <=> 1-Acyl-sn-glycerol 3-phosphate + Orthophosphate (R12241, EC 2.3.1.275). Catalysed by acyl phosphate:glycerol-3-phosphate acyltransferase: BKX93_09290.
  D-Ribulose 5-phosphate <=> D-Xylulose 5-phosphate (R01529, EC 5.1.3.1). Catalysed by ribulose-phosphate 3-epimerase: BKX93_00870.
  2-Polyprenyl-6-methoxy-1,4-benzoquinone <=> 2-Polyprenyl-3-methyl-6-methoxy-1,4-benzoquinone. 2-Polyprenyl-6-methoxy-1,4-benzoquinone + S-Adenosyl-L-methionine <=> 2-Polyprenyl-3-methyl-6-methoxy-1,4-benzoquinone + S-Adenosyl-L-homocysteine (R08774). Catalysed by demethylmenaquinone methyltransferase / 2-methoxy-6-polyprenyl-1,4-benzoquinol methylase: BKX93_17995.
  2-Polyprenyl-3-methyl-6-methoxy-1,4-benzoquinone <=> 2-Polyprenyl-3-methyl-5-hydroxy-6-methoxy-1,4-benzoquinone. 2-Polyprenyl-3-methyl-6-methoxy-1,4-benzoquinone + Reduced acceptor + Oxygen <=> 2-Polyprenyl-3-methyl-5-hydroxy-6-methoxy-1,4-benzoquinone + Acceptor + H2O (R08775, EC 1.14.13.-). Catalysed by 3-demethoxyubiquinol 3-hydroxylase: ubiF; 3-demethoxyubiquinol 3-hydroxylase: BKX93_07590.
  D-Fructose 6-phosphate <=> D-Fructose 1,6-bisphosphate. ATP + D-Fructose 6-phosphate <=> ADP + D-Fructose 1,6-bisphosphate (R00756, EC 2.7.1.11). Catalysed by ATP-dependent phosphofructokinase / diphosphate-dependent phosphofructokinase: BKX93_21935.
  D-Fructose 1,6-bisphosphate <=> Glycerone phosphate + D-Glyceraldehyde 3-phosphate (R01068, EC 4.1.2.13). Catalysed by fructose-bisphosphate aldolase, class II: BKX93_14485.
  D-Glyceraldehyde 3-phosphate <=> Glycerone phosphate (R01015, EC 5.3.1.1). Catalysed by triosephosphate isomerase (TIM): BKX93_17740.
  D-Glyceraldehyde 3-phosphate <=> 3-Phospho-D-glyceroyl phosphate. D-Glyceraldehyde 3-phosphate + Orthophosphate + NAD+ <=> 3-Phospho-D-glyceroyl phosphate + NADH + H+ (R01061, EC 1.2.1.12). Catalysed by glyceraldehyde 3-phosphate dehydrogenase (phosphorylating): BKX93_12540, BKX93_14470.
  D-Glyceraldehyde 3-phosphate + D-Fructose 6-phosphate <=> D-Erythrose 4-phosphate + D-Xylulose 5-phosphate. D-Fructose 6-phosphate + D-Glyceraldehyde 3-phosphate <=> D-Erythrose 4-phosphate + D-Xylulose 5-phosphate (R01067, EC 2.2.1.1). Catalysed by transketolase: BKX93_14465.
  D-Glyceraldehyde 3-phosphate + Sedoheptulose 7-phosphate <=> D-Xylulose 5-phosphate + D-Ribose 5-phosphate. Sedoheptulose 7-phosphate + D-Glyceraldehyde 3-phosphate <=> D-Ribose 5-phosphate + D-Xylulose 5-phosphate (R01641, EC 2.2.1.1). Catalysed by transketolase: BKX93_14465.
  D-Ribose 5-phosphate <=> 5-Phospho-alpha-D-ribose 1-diphosphate. ATP + D-Ribose 5-phosphate <=> AMP + 5-Phospho-alpha-D-ribose 1-diphosphate (R01049, EC 2.7.6.1). Catalysed by ribose-phosphate pyrophosphokinase: BKX93_17240.
  D-Ribose 5-phosphate <=> D-Ribulose 5-phosphate (R01056, EC 5.3.1.6). Catalysed by ribose 5-phosphate isomerase A: BKX93_19220.
  D-Glyceraldehyde 3-phosphate + Sedoheptulose 7-phosphate <=> D-Erythrose 4-phosphate + D-Fructose 6-phosphate. Sedoheptulose 7-phosphate + D-Glyceraldehyde 3-phosphate <=> D-Erythrose 4-phosphate + D-Fructose 6-phosphate (R08575, EC 2.2.1.2). Catalysed by transaldolase: BKX93_12520.
  D-Fructose 6-phosphate <=> D-Fructose 1,6-bisphosphate. D-Fructose 1,6-bisphosphate + H2O <=> D-Fructose 6-phosphate + Orthophosphate (R00762, EC 3.1.3.11). Catalysed by fructose-1,6-bisphosphatase I: BKX93_02640.
  D-Fructose 6-phosphate <=> D-Fructose 1,6-bisphosphate. Diphosphate + D-Fructose 6-phosphate <=> Orthophosphate + D-Fructose 1,6-bisphosphate (R00764, EC 2.7.1.90). Catalysed by ATP-dependent phosphofructokinase / diphosphate-dependent phosphofructokinase: BKX93_21935.
  2-Oxoadipate <=> Glutaryl-CoA. 2-Oxoadipate + CoA + NAD+ <=> Glutaryl-CoA + CO2 + NADH + H+ (R01933, EC 1.2.1.-). Catalysed by dihydrolipoyl dehydrogenase: BKX93_00415, BKX93_12745, BKX93_18435; 2-oxoglutarate dehydrogenase E2 component (dihydrolipoamide succinyltransferase): BKX93_18425.
  Glutaryl-CoA <=> Crotonoyl-CoA. Glutaryl-CoA + Electron-transferring flavoprotein <=> Crotonoyl-CoA + Reduced electron-transferring flavoprotein + CO2 (R02488, EC 1.3.8.6). Catalysed by glutaryl-CoA dehydrogenase: BKX93_10350.
  Indole <=> L-Tryptophan. L-Serine + Indole <=> L-Tryptophan + H2O (R00674, EC 4.2.1.20). Catalysed by tryptophan synthase alpha chain: BKX93_04325; tryptophan synthase beta chain: BKX93_04330.
  L-Arginine <=> L-Citrulline. L-Arginine + H2O <=> L-Citrulline + Ammonia (R00552, EC 3.5.3.6). Catalysed by arginine deiminase: BKX93_09725.
  L-Arginine <=> Agmatine. L-Arginine <=> Agmatine + CO2 (R00566, EC 4.1.1.19). Catalysed by arginine decarboxylase: BKX93_17325; arginine decarboxylase: BKX93_00190, BKX93_05060.
  Agmatine <=> Putrescine. Agmatine + H2O <=> Putrescine + Urea (R01157, EC 3.5.3.11). Catalysed by agmatinase: BKX93_10535.
  Agmatine <=> N-Carbamoylputrescine. Agmatine + H2O <=> N-Carbamoylputrescine + Ammonia (R01416, EC 3.5.3.12). Catalysed by agmatine deiminase: BKX93_07035, BKX93_10945.
  Prephenate <=> 3-(4-Hydroxyphenyl)pyruvate. Prephenate + NAD+ <=> 3-(4-Hydroxyphenyl)pyruvate + CO2 + NADH + H+ (R01728, EC 1.3.1.12). Catalysed by prephenate dehydrogenase: BKX93_07775.
  Isocitrate <=> Oxalosuccinate. Isocitrate + NADP+ <=> Oxalosuccinate + NADPH + H+ (R01899, EC 1.1.1.42). Catalysed by isocitrate dehydrogenase: BKX93_09170.
  Oxalosuccinate <=> 2-Oxoglutarate. Oxalosuccinate <=> 2-Oxoglutarate + CO2 (R00268, EC 1.1.1.42). Catalysed by isocitrate dehydrogenase: BKX93_09170.
  (S)-Malate <=> Fumarate. (S)-Malate <=> Fumarate + H2O (R01082, EC 4.2.1.2). Catalysed by fumarate hydratase, class I: BKX93_08135; fumarate hydratase, class II: BKX93_18695.
  D-Glucose 1-phosphate <=> alpha-D-Glucose 6-phosphate (R00959, EC 5.4.2.2). Catalysed by phosphomannomutase / phosphoglucomutase: BKX93_00825.
  alpha-D-Glucose 6-phosphate <=> beta-D-Glucose 6-phosphate (R02739, EC 5.1.3.15, 5.3.1.9). Catalysed by glucose-6-phosphate 1-epimerase: BKX93_13835; glucose-6-phosphate isomerase: BKX93_02405, BKX93_14690.
  beta-D-Glucose 6-phosphate <=> D-Glucono-1,5-lactone 6-phosphate. beta-D-Glucose 6-phosphate + NADP+ <=> D-Glucono-1,5-lactone 6-phosphate + NADPH + H+ (R02736, EC 1.1.1.363, 1.1.1.49). Catalysed by glucose-6-phosphate 1-dehydrogenase: BKX93_14710.
  D-Glucono-1,5-lactone 6-phosphate <=> 6-Phospho-D-gluconate. D-Glucono-1,5-lactone 6-phosphate + H2O <=> 6-Phospho-D-gluconate (R02035, EC 3.1.1.31). Catalysed by 6-phosphogluconolactonase: BKX93_14705.
  beta-D-Glucose 6-phosphate <=> D-Glucono-1,5-lactone 6-phosphate. beta-D-Glucose 6-phosphate + NAD+ <=> D-Glucono-1,5-lactone 6-phosphate + NADH + H+ (R10907, EC 1.1.1.363). Catalysed by glucose-6-phosphate 1-dehydrogenase: BKX93_14710.
  alpha-D-Glucose 6-phosphate <=> beta-D-Fructose 6-phosphate (R02740, EC 5.3.1.9). Catalysed by glucose-6-phosphate isomerase: BKX93_02405, BKX93_14690.
  alpha-D-Glucose 6-phosphate <=> D-Fructose 6-phosphate (R13199, EC 5.3.1.9). Catalysed by glucose-6-phosphate isomerase: BKX93_02405, BKX93_14690.
  D-Glucose 1-phosphate <=> D-Glucose 6-phosphate (R08639, EC 5.4.2.2). Catalysed by phosphomannomutase / phosphoglucomutase: BKX93_00825.
  D-Glucose 6-phosphate <=> D-Glucose. ATP + D-Glucose <=> ADP + D-Glucose 6-phosphate (R00299, EC 2.7.1.2). Catalysed by glucokinase: BKX93_14700.
  D-Gluconic acid <=> 6-Phospho-D-gluconate. ATP + D-Gluconic acid <=> ADP + 6-Phospho-D-gluconate (R01737, EC 2.7.1.12). Catalysed by gluconokinase: BKX93_05480.
  D-Glucose 6-phosphate <=> D-Fructose 6-phosphate (R00771, EC 5.3.1.9). Catalysed by glucose-6-phosphate isomerase: BKX93_02405, BKX93_14690.
  1D-myo-Inositol 3-phosphate <=> myo-Inositol. 1D-myo-Inositol 3-phosphate + H2O <=> myo-Inositol + Orthophosphate (R01187, EC 3.1.3.25). Catalysed by myo-inositol-1(or 4)-monophosphatase: BKX93_09120, BKX93_13615.
  L-Homoserine <=> O-Succinyl-L-homoserine. Succinyl-CoA + L-Homoserine <=> CoA + O-Succinyl-L-homoserine (R01777, EC 2.3.1.46). Catalysed by homoserine O-acetyltransferase/O-succinyltransferase: BKX93_11440.
  Succinate <=> Succinyl-CoA. ATP + Succinate + CoA <=> ADP + Orthophosphate + Succinyl-CoA (R00405, EC 6.2.1.5). Catalysed by succinyl-CoA synthetase alpha subunit: BKX93_18445; succinyl-CoA synthetase beta subunit: BKX93_18440.
  Succinate <=> Fumarate. Quinone + Succinate <=> Hydroquinone + Fumarate (R02164, EC 1.3.5.1). Catalysed by succinate dehydrogenase flavoprotein subunit: BKX93_18400; succinate dehydrogenase iron-sulfur subunit: BKX93_18405; succinate dehydrogenase membrane anchor subunit: BKX93_18395; succinate dehydrogenase flavoprotein subunit: BKX93_07580; succinate dehydrogenase iron-sulfur subunit: BKX93_07575; succinate dehydrogenase subunit C: BKX93_07570.
  L-Threonine <=> Glycine. L-Threonine <=> Glycine + Acetaldehyde (R00751, EC 4.1.2.48). Catalysed by threonine aldolase: BKX93_15840.
  L-Threonine <=> 2-Oxobutanoate. L-Threonine <=> 2-Oxobutanoate + Ammonia (R00996, EC 4.3.1.19). Catalysed by threonine dehydratase: BKX93_06215, BKX93_06995.
  Protodeoxyviolaceinic acid <=> Protoviolaceinic acid. Protodeoxyviolaceinic acid + NADH + H+ + Oxygen <=> Protoviolaceinic acid + NAD+ + H2O (R11158, EC 1.14.13.217). Catalysed by protodeoxyviolaceinate monooxygenase: BKX93_07100.
  Protoviolaceinic acid <=> Violaceinic acid. Protoviolaceinic acid + Oxygen + NADH + H+ <=> Violaceinic acid + NAD+ + H2O (R11373, EC 1.14.13.224). Catalysed by violacein synthase: BKX93_07105.
  Fe-coproporphyrin III <=> Coproporphyrin III. Fe-coproporphyrin III + 2 H+ <=> Coproporphyrin III + Fe2+ (R11329, EC 4.99.1.9). Catalysed by protoporphyrin/coproporphyrin ferrochelatase: BKX93_03110.
  Aminofructose 6-phosphate <=> Iminoerythrose 4-phosphate. Aminofructose 6-phosphate + D-Ribose 5-phosphate <=> Iminoerythrose 4-phosphate + Sedoheptulose 7-phosphate (R06590, EC 2.2.1.1). Catalysed by transketolase: BKX93_14465.
  AMP <=> ADP. ATP + AMP <=> 2 ADP (R00127, EC 2.7.4.3). Catalysed by adenylate kinase: BKX93_07445.
  IMP <=> 1-(5'-Phosphoribosyl)-5-formamido-4-imidazolecarboxamide. IMP + H2O <=> 1-(5'-Phosphoribosyl)-5-formamido-4-imidazolecarboxamide (R01127, EC 3.5.4.10). Catalysed by phosphoribosylaminoimidazolecarboxamide formyltransferase / IMP cyclohydrolase: BKX93_12645.
  IMP <=> Xanthosine 5'-phosphate. IMP + NAD+ + H2O <=> Xanthosine 5'-phosphate + NADH + H+ (R01130, EC 1.1.1.205). Catalysed by IMP dehydrogenase: BKX93_19430.
  Xanthosine 5'-phosphate <=> Xanthine. Xanthosine 5'-phosphate + Diphosphate <=> Xanthine + 5-Phospho-alpha-D-ribose 1-diphosphate (R02142, EC 2.4.2.8). Catalysed by hypoxanthine phosphoribosyltransferase: BKX93_10255.
  Xanthosine 5'-phosphate <=> Xanthosine. Xanthosine 5'-phosphate + H2O <=> Xanthosine + Orthophosphate (R02719, EC 3.1.3.5). Catalysed by 5'-nucleotidase: BKX93_06150; 5'-nucleotidase: BKX93_06980; 5'/3'-nucleotidase: BKX93_09245; 5'-nucleotidase / UDP-sugar diphosphatase: ushA (BKX93_21925).
  Xanthosine <=> Xanthine. Xanthosine + Orthophosphate <=> Xanthine + alpha-D-Ribose 1-phosphate (R02297, EC 2.4.2.1). Catalysed by purine-nucleoside phosphorylase: BKX93_09340.
  L-Asparagine <=> L-Aspartate. L-Asparagine + H2O <=> L-Aspartate + Ammonia (R00485, EC 3.5.1.1). Catalysed by L-asparaginase: BKX93_21665; L-asparaginase / beta-aspartyl-peptidase: BKX93_17290.
  Sulfate <=> Adenylyl sulfate. ATP + Sulfate <=> Diphosphate + Adenylyl sulfate (R00529, EC 2.7.7.4). Catalysed by sulfate adenylyltransferase subunit 1: BKX93_01410; sulfate adenylyltransferase subunit 2: BKX93_01405.
  L-Asparagine <=> L-Aspartate. ATP + L-Aspartate + L-Glutamine + H2O <=> AMP + Diphosphate + L-Asparagine + L-Glutamate (R00578, EC 6.3.5.4). Catalysed by asparagine synthase (glutamine-hydrolysing): BKX93_11385, BKX93_17525, BKX93_21795.
  N-Acetylornithine <=> L-Ornithine. N-Acetylornithine + H2O <=> Acetate + L-Ornithine (R00669, EC 3.5.1.16). Catalysed by acetylornithine deacetylase: BKX93_02455.
  Ethanol <=> Acetaldehyde. Ethanol + NADP+ <=> Acetaldehyde + NADPH + H+ (R00746, EC 1.1.1.2). Catalysed by alcohol dehydrogenase (NADP+): BKX93_11965.
  Ethanol <=> Acetaldehyde. Ethanol + NAD+ <=> Acetaldehyde + NADH + H+ (R00754, EC 1.1.1.1). Catalysed by S-(hydroxymethyl)glutathione dehydrogenase / alcohol dehydrogenase: BKX93_11670; acetaldehyde dehydrogenase / alcohol dehydrogenase: BKX93_18790; alcohol dehydrogenase: BKX93_04180; alcohol / (R,R)-butanediol / aldehyde dehydrogenase: BKX93_00495.
  5-Phosphoribosylamine <=> 5-Phospho-alpha-D-ribose 1-diphosphate. 5-Phosphoribosylamine + Diphosphate + L-Glutamate <=> L-Glutamine + 5-Phospho-alpha-D-ribose 1-diphosphate + H2O (R01072, EC 2.4.2.14). Catalysed by amidophosphoribosyltransferase: BKX93_03395.
  L-Leucine <=> 4-Methyl-2-oxopentanoate. L-Leucine + 2-Oxoglutarate <=> 4-Methyl-2-oxopentanoate + L-Glutamate (R01090, EC 2.6.1.42). Catalysed by branched-chain amino acid aminotransferase: BKX93_00710.
  Butanoyl-CoA <=> Crotonoyl-CoA. Butanoyl-CoA + FAD <=> FADH2 + Crotonoyl-CoA (R01175, EC 1.3.8.7). Catalysed by acyl-CoA dehydrogenase: BKX93_22120.
  alpha-D-Glucose <=> beta-D-Glucose (R01602, EC 5.1.3.3). Catalysed by aldose 1-epimerase: BKX93_20000.
  beta-D-Glucose <=> beta-D-Glucose 6-phosphate. ATP + beta-D-Glucose <=> ADP + beta-D-Glucose 6-phosphate (R01600, EC 2.7.1.2). Catalysed by glucokinase: BKX93_14700.
  Apo-[acyl-carrier protein] <=> Acyl-carrier protein. CoA + Apo-[acyl-carrier protein] <=> Adenosine 3',5'-bisphosphate + Acyl-carrier protein (R01625, EC 2.7.8.7). Catalysed by holo-[acyl-carrier protein] synthase: BKX93_00600; enterobactin synthetase component D / holo-[acyl-carrier protein] synthase: BKX93_03760.
  alpha-D-Glucose <=> alpha-D-Glucose 6-phosphate. ATP + alpha-D-Glucose <=> ADP + alpha-D-Glucose 6-phosphate (R01786, EC 2.7.1.2). Catalysed by glucokinase: BKX93_14700.
  (R,R)-Butane-2,3-diol <=> (R)-Acetoin. (R,R)-Butane-2,3-diol + NAD+ <=> (R)-Acetoin + NADH + H+ (R02946, EC 1.1.1.4). Catalysed by alcohol / (R,R)-butanediol / aldehyde dehydrogenase: BKX93_00495.
  (S)-3-Hydroxybutanoyl-CoA <=> Crotonoyl-CoA. (S)-3-Hydroxybutanoyl-CoA <=> Crotonoyl-CoA + H2O (R03026, EC 4.2.1.150). Catalysed by short-chain-enoyl-CoA hydratase: BKX93_20920.
  (S)-2-Methylbutanoyl-CoA <=> 2-Methylbut-2-enoyl-CoA. (S)-2-Methylbutanoyl-CoA + Acceptor <=> 2-Methylbut-2-enoyl-CoA + Reduced acceptor (R03172, EC 1.3.8.7). Catalysed by acyl-CoA dehydrogenase: BKX93_22120.
  5-Phosphoribosylamine <=> 5'-Phosphoribosylglycinamide. ATP + 5-Phosphoribosylamine + Glycine <=> ADP + Orthophosphate + 5'-Phosphoribosylglycinamide (R04144, EC 6.3.4.13). Catalysed by phosphoribosylamine---glycine ligase: BKX93_12640.
  5'-Phosphoribosylglycinamide <=> 5'-Phosphoribosyl-N-formylglycinamide. 10-Formyltetrahydrofolate + 5'-Phosphoribosylglycinamide <=> Tetrahydrofolate + 5'-Phosphoribosyl-N-formylglycinamide (R04325, EC 2.1.2.2). Catalysed by phosphoribosylglycinamide formyltransferase 1: BKX93_08945.
  5'-Phosphoribosyl-N-formylglycinamide <=> 2-(Formamido)-N1-(5'-phosphoribosyl)acetamidine. ATP + 5'-Phosphoribosyl-N-formylglycinamide + L-Glutamine + H2O <=> ADP + Orthophosphate + 2-(Formamido)-N1-(5'-phosphoribosyl)acetamidine + L-Glutamate (R04463, EC 6.3.5.3). Catalysed by phosphoribosylformylglycinamidine synthase: BKX93_00460.
  2-(Formamido)-N1-(5'-phosphoribosyl)acetamidine <=> Aminoimidazole ribotide. ATP + 2-(Formamido)-N1-(5'-phosphoribosyl)acetamidine <=> ADP + Orthophosphate + Aminoimidazole ribotide (R04208, EC 6.3.3.1). Catalysed by phosphoribosylformylglycinamidine cyclo-ligase: BKX93_08940.
  Aminoimidazole ribotide <=> 5-Carboxyamino-1-(5-phospho-D-ribosyl)imidazole. ATP + Aminoimidazole ribotide + HCO3- <=> ADP + Orthophosphate + 5-Carboxyamino-1-(5-phospho-D-ribosyl)imidazole (R07404, EC 6.3.4.18). Catalysed by 5-(carboxyamino)imidazole ribonucleotide synthase: BKX93_14620.
  5-Carboxyamino-1-(5-phospho-D-ribosyl)imidazole <=> 1-(5-Phospho-D-ribosyl)-5-amino-4-imidazolecarboxylate (R07405, EC 5.4.99.18). Catalysed by 5-(carboxyamino)imidazole ribonucleotide mutase: BKX93_14625.
  1-(5-Phospho-D-ribosyl)-5-amino-4-imidazolecarboxylate <=> 1-(5'-Phosphoribosyl)-5-amino-4-(N-succinocarboxamide)-imidazole. ATP + 1-(5-Phospho-D-ribosyl)-5-amino-4-imidazolecarboxylate + L-Aspartate <=> ADP + Orthophosphate + 1-(5'-Phosphoribosyl)-5-amino-4-(N-succinocarboxamide)-imidazole (R04591, EC 6.3.2.6). Catalysed by phosphoribosylaminoimidazole-succinocarboxamide synthase: BKX93_14605.
  1-(5'-Phosphoribosyl)-5-amino-4-(N-succinocarboxamide)-imidazole <=> 1-(5'-Phosphoribosyl)-5-amino-4-imidazolecarboxamide. 1-(5'-Phosphoribosyl)-5-amino-4-(N-succinocarboxamide)-imidazole <=> Fumarate + 1-(5'-Phosphoribosyl)-5-amino-4-imidazolecarboxamide (R04559, EC 4.3.2.2). Catalysed by adenylosuccinate lyase: BKX93_09995.
  1-(5'-Phosphoribosyl)-5-amino-4-imidazolecarboxamide <=> 1-(5'-Phosphoribosyl)-5-formamido-4-imidazolecarboxamide. 10-Formyltetrahydrofolate + 1-(5'-Phosphoribosyl)-5-amino-4-imidazolecarboxamide <=> Tetrahydrofolate + 1-(5'-Phosphoribosyl)-5-formamido-4-imidazolecarboxamide (R04560, EC 2.1.2.3). Catalysed by phosphoribosylaminoimidazolecarboxamide formyltransferase / IMP cyclohydrolase: BKX93_12645.
  2-Octaprenyl-6-methoxy-1,4-benzoquinone <=> 2-Octaprenyl-3-methyl-6-methoxy-1,4-benzoquinone. 2-Octaprenyl-6-methoxy-1,4-benzoquinone + S-Adenosyl-L-methionine <=> 2-Octaprenyl-3-methyl-6-methoxy-1,4-benzoquinone + S-Adenosyl-L-homocysteine (R04990). Catalysed by demethylmenaquinone methyltransferase / 2-methoxy-6-polyprenyl-1,4-benzoquinol methylase: BKX93_17995.
  2-Octaprenyl-3-methyl-5-hydroxy-6-methoxy-1,4-benzoquinone <=> Ubiquinone-8. 2-Octaprenyl-3-methyl-5-hydroxy-6-methoxy-1,4-benzoquinone + S-Adenosyl-L-methionine <=> Ubiquinone-8 + S-Adenosyl-L-homocysteine (R05614, EC 2.1.1.64). Catalysed by 2-polyprenyl-6-hydroxyphenyl methylase / 3-demethylubiquinone-9 3-methyltransferase: BKX93_18250.
  UDP-glucose <=> D-Glucose 1-phosphate. UTP + D-Glucose 1-phosphate <=> Diphosphate + UDP-glucose (R00289, EC 2.7.7.9). Catalysed by UTP--glucose-1-phosphate uridylyltransferase: BKX93_10260.
  D-Fructose <=> D-Fructose 6-phosphate. ATP + D-Fructose <=> ADP + D-Fructose 6-phosphate (R00760, EC 2.7.1.4). Catalysed by fructokinase: BKX93_20145.
  Prephytoene diphosphate <=> all-trans-Phytoene + Diphosphate (R07270, EC 2.5.1.32). Catalysed by 15-cis-phytoene synthase: BKX93_05585.
  Enzyme N6-(dihydrolipoyl)lysine + NAD+ <=> Enzyme N6-(lipoyl)lysine + NADH + H+ (R07618, EC 1.8.1.4). Catalysed by dihydrolipoyl dehydrogenase: BKX93_00415, BKX93_12745, BKX93_18435.

## Other genes on the map
  BKX93_07825: phosphate acyltransferase [K03621; EC 2.3.1.274]

## Modules complete in this genome
  Valine/isoleucine biosynthesis, pyruvate => valine / 2-oxobutanoate => isoleucine (M00019)
  Cysteine biosynthesis, serine => cysteine (M00021)
  Shikimate pathway, phosphoenolpyruvate + erythrose-4P => chorismate (M00022)
  Tryptophan biosynthesis, chorismate => tryptophan (M00023)
  Phenylalanine biosynthesis, chorismate => phenylpyruvate => phenylalanine (M00024)
  Histidine biosynthesis, PRPP => histidine (M00026)
  Glyoxylate cycle (M00012)
  Ubiquinone biosynthesis, prokaryotes, chorismate (+ polyprenyl-PP) => ubiquinol (M00117)
  Threonine biosynthesis, aspartate => homoserine => threonine (M00018)
  Heme biosynthesis, plants and bacteria, glutamate => heme (M00121)
  Leucine biosynthesis, 2-oxoisovalerate => 2-oxoisocaproate (M00432)
  Siroheme biosynthesis, glutamyl-tRNA => siroheme (M00846)
  dTDP-L-Rha biosynthesis, Glc-1P => dTDP-L-Rha (M00793)
  Violacein biosynthesis, tryptophan => violacein (M00808)
